Transport in Corynebacterium singulare
Subsystem of KBase model GCF_000833575.1, a genome-scale metabolic model of Corynebacterium singulare. It holds 64 reactions and 53 genes.
The model file names no subsystems; reactions are grouped by the subsystem or pathway that their identifiers have in BiGG, VMH, KEGG or MetaCyc, so a group may be only a fragment of its pathway.

- H+ [extracellular space] + Fumarate [extracellular space] <=> H+ [cytosol] + Fumarate [cytosol]. Transport of dicarboxylates, extracellular (EC 2.A.56.-.-), encoded by CSING_RS04880.
- Succinate [extracellular space] + H+ [extracellular space] <=> Succinate [cytosol] + H+ [cytosol]. Transport of succinate, extracellular (EC 2.A.56.-.-), encoded by CSING_RS04880.
- H2O [cytosol] + ATP [cytosol] + L-methionine R-oxide [extracellular space] => ADP [cytosol] + Phosphate [cytosol] + H+ [cytosol] + L-methionine R-oxide [cytosol]. L-methionine R-oxide transport via ABC system, encoded by CSING_RS02670 and CSING_RS02660.
- H2O [cytosol] + ATP [cytosol] + Pb [cytosol] => ADP [cytosol] + Phosphate [cytosol] + H+ [cytosol] + Pb [extracellular space]. Lead (Pb+2) ABC transporter, encoded by CSING_RS01215 and CSING_RS12865 and CSING_RS00220 and CSING_RS12420.
- H2O [cytosol] + ATP [cytosol] + L-alanylglycine [extracellular space] => ADP [cytosol] + Phosphate [cytosol] + H+ [cytosol] + L-alanylglycine [cytosol]. oligopeptide-transporting ATPase (EC 3.6.3.23, 3.A.1.5.-), encoded by CSING_RS10480 or CSING_RS10475 or CSING_RS10275 or (CSING_RS05730 and CSING_RS09850 and CSING_RS09425 and CSING_RS01190 and CSING_RS03130) or (CSING_RS10485 and CSING_RS07530).
- H2O [cytosol] + ATP [cytosol] + ala-L-Thr-L [extracellular space] => ADP [cytosol] + Phosphate [cytosol] + H+ [cytosol] + ala-L-Thr-L [cytosol]. Dipeptide transport via ABC system (ala-thr) (EC 3.A.1.5.-), encoded by CSING_RS10480 or CSING_RS10475 or CSING_RS10275 or (CSING_RS05730 and CSING_RS09850 and CSING_RS09425 and CSING_RS01190 and CSING_RS03130) or (CSING_RS10485 and CSING_RS07530).
- PPi [cytosol] + H+ [cytosol] => PPi [extracellular space] + H+ [extracellular space]. phosphate ABC transporter permease protein, encoded by CSING_RS02970 and CSING_RS07455.
- H2O [cytosol] + ATP [cytosol] + ala-L-glu-L [extracellular space] => ADP [cytosol] + Phosphate [cytosol] + H+ [cytosol] + ala-L-glu-L [cytosol]. Dipeptide transport via ABC system (ala-glu) (EC 3.A.1.5.-), encoded by CSING_RS10480 or CSING_RS10475 or CSING_RS10275 or (CSING_RS05730 and CSING_RS09850 and CSING_RS09425 and CSING_RS01190 and CSING_RS03130) or (CSING_RS10485 and CSING_RS07530).
- Phosphoenolpyruvate [cytosol] + Salicin [extracellular space] <=> Pyruvate [cytosol] + Salicin-6P [cytosol]. salicin transport via PEP:Pyr PTS, encoded by CSING_RS11570 and CSING_RS07880.
- H+ [extracellular space] + L-Leucine [extracellular space] <=> H+ [cytosol] + L-Leucine [cytosol]. Branched chain amino acid:H+ symporter (Leucine), encoded by CSING_RS09835.
- H2O [cytosol] + ATP [cytosol] + Cys-Gly [extracellular space] => ADP [cytosol] + Phosphate [cytosol] + H+ [cytosol] + Cys-Gly [cytosol]. oligopeptide-transporting ATPase (EC 3.6.3.23, 3.A.1.5.-), encoded by CSING_RS10480 or CSING_RS10475 or CSING_RS10275 or (CSING_RS05730 and CSING_RS09850 and CSING_RS09425 and CSING_RS01190 and CSING_RS03130) or (CSING_RS10485 and CSING_RS07530).
- H2O [cytosol] + ATP [cytosol] + Gly-Met [extracellular space] => ADP [cytosol] + Phosphate [cytosol] + H+ [cytosol] + Gly-Met [cytosol]. oligopeptide-transporting ATPase (EC 3.6.3.23, 3.A.1.5.-), encoded by CSING_RS10480 or CSING_RS10475 or CSING_RS10275 or (CSING_RS05730 and CSING_RS09850 and CSING_RS09425 and CSING_RS01190 and CSING_RS03130) or (CSING_RS10485 and CSING_RS07530).
- 0.5 O2 [cytosol] + 2.5 H+ [cytosol] + Ubiquinol-8 [cytosol] => H2O [cytosol] + 2.5 H+ [extracellular space] + Ubiquinone-8 [cytosol]. cytochrome oxidase bo3 (ubiquinol-8: 2.5 protons), encoded by CSING_RS01425 or (CSING_RS09000 and CSING_RS08995).
- H2O [cytosol] + ATP [cytosol] + ala-L-asp-L [extracellular space] => ADP [cytosol] + Phosphate [cytosol] + H+ [cytosol] + ala-L-asp-L [cytosol]. oligopeptide-transporting ATPase (EC 3.6.3.23, 3.A.1.5.-), encoded by CSING_RS10480 or CSING_RS10475 or CSING_RS10275 or (CSING_RS05730 and CSING_RS09850 and CSING_RS09425 and CSING_RS01190 and CSING_RS03130) or (CSING_RS10485 and CSING_RS07530).
- H+ [extracellular space] + L-Isoleucine [extracellular space] <=> H+ [cytosol] + L-Isoleucine [cytosol]. Branched chain amino acid:H+ symporter (Isoleucine), encoded by CSING_RS09835.
- H2O [cytosol] + ATP [cytosol] + Gly-Phe [extracellular space] => ADP [cytosol] + Phosphate [cytosol] + H+ [cytosol] + Gly-Phe [cytosol]. Gly-Phe ABC transporters (EC 3.A.1.5.-), encoded by CSING_RS10480 or CSING_RS10475 or CSING_RS10275 or (CSING_RS05730 and CSING_RS09850 and CSING_RS09425 and CSING_RS01190 and CSING_RS03130) or (CSING_RS10485 and CSING_RS07530).
- L-Serine [extracellular space] + H+ [extracellular space] <=> L-Serine [cytosol] + H+ [cytosol]. SERt2 (EC 2.A.42.-.-), encoded by CSING_RS03190 and CSING_RS04005 and CSING_RS03480.
- H2O [cytosol] + ATP [cytosol] + Gly-Cys [extracellular space] => ADP [cytosol] + Phosphate [cytosol] + H+ [cytosol] + Gly-Cys [cytosol]. Gly-Cys ABC transporters (EC 3.A.1.5.-), encoded by CSING_RS10480 or CSING_RS10475 or CSING_RS10275 or (CSING_RS05730 and CSING_RS09850 and CSING_RS09425 and CSING_RS01190 and CSING_RS03130) or (CSING_RS10485 and CSING_RS07530).
- H+ [extracellular space] + XAN [extracellular space] <=> H+ [cytosol] + XAN [cytosol]. Xanthine ion-coupled transport (EC 2.A.40.-.-), encoded by CSING_RS10515.
- H2O [cytosol] + ATP [cytosol] + Gly-Gln [extracellular space] => ADP [cytosol] + Phosphate [cytosol] + H+ [cytosol] + Gly-Gln [cytosol]. oligopeptide-transporting ATPase (EC 3.6.3.23, 3.A.1.5.-), encoded by CSING_RS10480 or CSING_RS10475 or CSING_RS10275 or (CSING_RS05730 and CSING_RS09850 and CSING_RS09425 and CSING_RS01190 and CSING_RS03130) or (CSING_RS10485 and CSING_RS07530).
- H2O [cytosol] + ATP [cytosol] + 2 Citrate [extracellular space] + fe3 [extracellular space] => ADP [cytosol] + Phosphate [cytosol] + H+ [cytosol] + 2 Citrate [cytosol] + fe3 [cytosol]. iron (III) dicitrate transport via ABC system, encoded by CSING_RS10420.
- H2O [cytosol] + ATP [cytosol] + Vitamin B12r [extracellular space] => ADP [cytosol] + Phosphate [cytosol] + H+ [cytosol] + Vitamin B12r [cytosol]. ATP phosphohydrolase (vitamin B12-importing) (EC 3.6.3.33), encoded by CSING_RS12075.
- Phosphate [cytosol] + H+ [cytosol] => Phosphate [extracellular space] + H+ [extracellular space]. Inorganic phosphate transporter (EC 2.A.20.-.-), encoded by CSING_RS02970 and CSING_RS07455.
- L-Alanine [extracellular space] + Na+ [extracellular space] <=> L-Alanine [cytosol] + Na+ [cytosol]. Alanine-Sodium symporter, encoded by CSING_RS10375.
- Zn2+ [cytosol] + H+ [extracellular space] + K+ [extracellular space] <=> Zn2+ [extracellular space] + H+ [cytosol] + K+ [cytosol]. ZN2t4, encoded by CSING_RS11235.
- L-Tryptophan [extracellular space] + H+ [extracellular space] <=> L-Tryptophan [cytosol] + H+ [cytosol]. L-tryptophan transport in via proton symport (EC 2.A.3.1.-), encoded by CSING_RS00635 and CSING_RS05270.
- H2O [cytosol] + ATP [cytosol] + Gly-Tyr [extracellular space] => ADP [cytosol] + Phosphate [cytosol] + H+ [cytosol] + Gly-Tyr [cytosol]. Gly-Try ABC transporters (EC 3.A.1.5.-), encoded by CSING_RS10480 or CSING_RS10475 or CSING_RS10275 or (CSING_RS05730 and CSING_RS09850 and CSING_RS09425 and CSING_RS01190 and CSING_RS03130) or (CSING_RS10485 and CSING_RS07530).
- H+ [cytosol] + Na+ [extracellular space] <=> H+ [extracellular space] + Na+ [cytosol]. Proton sodium antiport, encoded by CSING_RS00895 or CSING_RS00895.
- Co2+ [cytosol] <=> Co2+ [extracellular space]. cobalt transport in/out via permease (no H+), encoded by CSING_RS06920.
- H2O [cytosol] + ATP [cytosol] + L-Methionine S-oxide [extracellular space] => ADP [cytosol] + Phosphate [cytosol] + H+ [cytosol] + L-Methionine S-oxide [cytosol]. L-methionine S-oxide transport via ABC system, encoded by CSING_RS02670 and CSING_RS02660.
- 2-Oxoglutarate [extracellular space] + H+ [extracellular space] <=> 2-Oxoglutarate [cytosol] + H+ [cytosol]. Transport of a-ketoglutarate, extracellular (EC 2.A.1.6.-), encoded by CSING_RS00720.
- H2O [cytosol] + ATP [cytosol] + Ala-Leu [extracellular space] => ADP [cytosol] + Phosphate [cytosol] + H+ [cytosol] + Ala-Leu [cytosol]. oligopeptide-transporting ATPase (EC 3.6.3.23, 3.A.1.5.-), encoded by CSING_RS10480 or CSING_RS10475 or CSING_RS10275 or (CSING_RS05730 and CSING_RS09850 and CSING_RS09425 and CSING_RS01190 and CSING_RS03130) or (CSING_RS10485 and CSING_RS07530).
- H+ [extracellular space] + K+ [extracellular space] + Cd2+ [cytosol] <=> H+ [cytosol] + K+ [cytosol] + Cd2+ [extracellular space]. cadminum transport out via antiport, encoded by CSING_RS11235.
- H2O [cytosol] + ATP [cytosol] + gly-asp-L [extracellular space] => ADP [cytosol] + Phosphate [cytosol] + H+ [cytosol] + gly-asp-L [cytosol]. oligopeptide-transporting ATPase (EC 3.6.3.23), encoded by CSING_RS10480 or CSING_RS10475 or CSING_RS10275 or (CSING_RS05730 and CSING_RS09850 and CSING_RS09425 and CSING_RS01190 and CSING_RS03130) or (CSING_RS10485 and CSING_RS07530).
- H2O [cytosol] + ATP [cytosol] + Fe(III)dicitrate [extracellular space] => ADP [cytosol] + Phosphate [cytosol] + H+ [cytosol] + Fe(III)dicitrate [cytosol]. Fe(III)dicitrate-ABC transport (EC 3.6.3.34, 7.2.2.r), encoded by CSING_RS10420.
- H+ [extracellular space] + HYXN [extracellular space] <=> H+ [cytosol] + HYXN [cytosol]. Hypoxanthine ion-coupled transport, encoded by CSING_RS04135.
- H2O [cytosol] + ATP [cytosol] + gly-pro-L [extracellular space] => ADP [cytosol] + Phosphate [cytosol] + H+ [cytosol] + gly-pro-L [cytosol]. Dipeptide transport via ABC system (gly-pro-L) (EC 3.A.1.5.-), encoded by CSING_RS10480 or CSING_RS10475 or CSING_RS10275 or (CSING_RS05730 and CSING_RS09850 and CSING_RS09425 and CSING_RS01190 and CSING_RS03130) or (CSING_RS10485 and CSING_RS07530).
- Sulfate [extracellular space] + H+ [extracellular space] <=> Sulfate [cytosol] + H+ [cytosol]. sulfate transport in via proton symport (EC 2.A.53.-.-), encoded by CSING_RS00315 and CSING_RS03805.
- 0.5 O2 [cytosol] + 6 H+ [cytosol] + 2 Cytochrome c2+ [cytosol] <=> H2O [cytosol] + 4 H+ [extracellular space] + 2 Cytochrome c3+ [cytosol]. cytochrome-c oxidase (H+/e- = 2) (EC 1.9.3.1), encoded by CSING_RS09010 and CSING_RS10605 and CSING_RS09020.
- H2O [cytosol] + ATP [cytosol] + Gly-Leu [extracellular space] => ADP [cytosol] + Phosphate [cytosol] + H+ [cytosol] + Gly-Leu [cytosol]. Gly-Leu ABC transporters (EC 3.A.1.5.-), encoded by CSING_RS10480 or CSING_RS10475 or CSING_RS10275 or (CSING_RS05730 and CSING_RS09850 and CSING_RS09425 and CSING_RS01190 and CSING_RS03130) or (CSING_RS10485 and CSING_RS07530).
- H+ [extracellular space] + L-Tyrosine [extracellular space] <=> H+ [cytosol] + L-Tyrosine [cytosol]. TYRt6 (EC 2.A.3.1.-), encoded by CSING_RS00635 and CSING_RS05270.
- H2O [cytosol] + ATP [cytosol] + BIOT [extracellular space] => ADP [cytosol] + Phosphate [cytosol] + H+ [cytosol] + BIOT [cytosol]. Biotin ABC transporter, encoded by CSING_RS08005.
- H2O [cytosol] + ATP [cytosol] + Mn2+ [extracellular space] => ADP [cytosol] + Phosphate [cytosol] + Mn2+ [cytosol] + H+ [cytosol]. ABC-type manganese permease complex (EC 3.6.3.35, 3.A.1.15.-, 7.2.2.c), encoded by CSING_RS01775 and CSING_RS01780 and CSING_RS06050 and CSING_RS01690 and CSING_RS01790.
- O2 [extracellular space] <=> O2 [cytosol]. O2 transport via diffusion, no gene assigned.
- H2O [cytosol] + ATP [cytosol] + Vitamin B12 [extracellular space] => ADP [cytosol] + Phosphate [cytosol] + H+ [cytosol] + Vitamin B12 [cytosol]. Vitamin ABC transport, encoded by CSING_RS12075.
- H+ [extracellular space] + Choline [extracellular space] <=> H+ [cytosol] + Choline [cytosol]. choline transport via proton symport, encoded by CSING_RS04545.
- H2O [cytosol] + ATP [cytosol] + gly-glu-L [extracellular space] => ADP [cytosol] + Phosphate [cytosol] + H+ [cytosol] + gly-glu-L [cytosol]. Dipeptide transport via ABC system (gly-glu), encoded by CSING_RS10480 or CSING_RS10475 or CSING_RS10275 or (CSING_RS05730 and CSING_RS09850 and CSING_RS09425 and CSING_RS01190 and CSING_RS03130) or (CSING_RS10485 and CSING_RS07530).
- H+ [extracellular space] + L-Valine [extracellular space] <=> H+ [cytosol] + L-Valine [cytosol]. L-valine transport in via proton symport, encoded by CSING_RS09835.
- H2O [cytosol] + ATP [cytosol] + Ala-Gln [extracellular space] => ADP [cytosol] + Phosphate [cytosol] + H+ [cytosol] + Ala-Gln [cytosol]. oligopeptide-transporting ATPase (EC 3.6.3.23, 3.A.1.5.-), encoded by CSING_RS10480 or CSING_RS10475 or CSING_RS10275 or (CSING_RS05730 and CSING_RS09850 and CSING_RS09425 and CSING_RS01190 and CSING_RS03130) or (CSING_RS10485 and CSING_RS07530).
- H+ [extracellular space] + Uracil [extracellular space] <=> H+ [cytosol] + Uracil [cytosol]. Uracil permease (EC 2.A.40.-.-), encoded by CSING_RS07910.
- H2O [cytosol] + ATP [cytosol] + met-L-ala-L [extracellular space] => ADP [cytosol] + Phosphate [cytosol] + H+ [cytosol] + met-L-ala-L [cytosol]. Dipeptide transport via ABC system (met-ala) (EC 3.A.1.5.-), encoded by CSING_RS10480 or CSING_RS10475 or CSING_RS10275 or (CSING_RS05730 and CSING_RS09850 and CSING_RS09425 and CSING_RS01190 and CSING_RS03130) or (CSING_RS10485 and CSING_RS07530).
- H2O [cytosol] + ATP [cytosol] + gly-asn-L [extracellular space] => ADP [cytosol] + Phosphate [cytosol] + H+ [cytosol] + gly-asn-L [cytosol]. Dipeptide transport via ABC system (gly-asn) (EC 3.A.1.5.-), encoded by CSING_RS10480 or CSING_RS10475 or CSING_RS10275 or (CSING_RS05730 and CSING_RS09850 and CSING_RS09425 and CSING_RS01190 and CSING_RS03130) or (CSING_RS10485 and CSING_RS07530).
- H2O [cytosol] + ATP [cytosol] + Ala-His [extracellular space] => ADP [cytosol] + Phosphate [cytosol] + H+ [cytosol] + Ala-His [cytosol]. oligopeptide-transporting ATPase (EC 3.6.3.23, 3.A.1.5.-), encoded by CSING_RS10480 or CSING_RS10475 or CSING_RS10275 or (CSING_RS05730 and CSING_RS09850 and CSING_RS09425 and CSING_RS01190 and CSING_RS03130) or (CSING_RS10485 and CSING_RS07530).
- L-Phenylalanine [extracellular space] + H+ [extracellular space] <=> L-Phenylalanine [cytosol] + H+ [cytosol]. PHEt6 (EC 2.A.3.1.-), encoded by CSING_RS00635 and CSING_RS05270.
- CO2 [extracellular space] <=> CO2 [cytosol]. CO2 transporter via diffusion, no gene assigned.
- 4-Hydroxy-benzylalcohol [cytosol] => 4-Hydroxy-benzylalcohol [extracellular space]. transport of 4-hydroxybenzyl alcohol [extraorganism-cytosol](passive), no gene assigned.
- Cl- [extracellular space] => Cl- [cytosol]. chlorideion transport out via diffusion, no gene assigned.
- NH3 [extracellular space] => NH3 [cytosol]. Ammonia transport via diffusion, no gene assigned.
- H2O [cytosol] + ATP [cytosol] + Cu2+ [extracellular space] => ADP [cytosol] + Phosphate [cytosol] + Cu2+ [cytosol] + H+ [cytosol]. Copper transport via ABC system, encoded by CSING_RS01215 and CSING_RS12865 and CSING_RS00220 and CSING_RS12420.
- H2O [cytosol] + ATP [cytosol] + Cu2+ [cytosol] => ADP [cytosol] + Phosphate [cytosol] + Cu2+ [extracellular space] + H+ [cytosol]. Copper-transporting ATPase (EC 3.6.3.-, 3.6.3.4, 3.A.3.-.-), encoded by CSING_RS01215 and CSING_RS12865 and CSING_RS00220 and CSING_RS12420.
- H2O [cytosol] + ATP [cytosol] + Mg [extracellular space] => ADP [cytosol] + Phosphate [cytosol] + H+ [cytosol] + Mg [cytosol]. Mg2+-importing ATPase (EC 3.6.3.2, 7.2.2.m), no gene assigned.
- Mg [cytosol] <=> Mg [extracellular space]. magnesium transport in/out via permease (no H+) (EC 1.A.35.-.-), encoded by CSING_RS06920.
- L-Proline [cytosol] <=> L-Proline [extracellular space]. EX_pro_L_e, encoded by CSING_RS04245.
- H+ [extracellular space] + L-Proline [extracellular space] <=> H+ [cytosol] + L-Proline [cytosol]. L-proline transport in via proton symport, encoded by CSING_RS04245.

Genes: CSING_RS04880, CSING_RS02670, CSING_RS02660, CSING_RS01215, CSING_RS12865, CSING_RS00220, CSING_RS12420, CSING_RS10480, CSING_RS10475, CSING_RS10275, CSING_RS05730, CSING_RS09850, CSING_RS09425, CSING_RS01190, CSING_RS03130, CSING_RS10485, CSING_RS07530, CSING_RS02970, CSING_RS07455, CSING_RS11570, CSING_RS07880, CSING_RS09835, CSING_RS01425, CSING_RS09000, CSING_RS08995, CSING_RS03190, CSING_RS04005, CSING_RS03480, CSING_RS10515, CSING_RS10420, CSING_RS12075, CSING_RS10375, CSING_RS11235, CSING_RS00635, CSING_RS05270, CSING_RS04245, CSING_RS00895, CSING_RS06920, CSING_RS00720, CSING_RS04135, CSING_RS00315, CSING_RS03805, CSING_RS09010, CSING_RS10605, CSING_RS09020, CSING_RS08005, CSING_RS01775, CSING_RS01780, CSING_RS06050, CSING_RS01690, CSING_RS01790, CSING_RS04545, CSING_RS07910